A KEGG organism pathway
Organism: Xanthomonas vasicola pv. vasculorum (Prokaryotes > Bacteria > other Gammaproteobacteria > Xanthomonas)
Genes are placed on KEGG's reference pathway by orthology. The organism may not use every step.

## Reaction sequence 1
1. ADP => dADP. dADP + Thioredoxin disulfide + H2O <=> Thioredoxin + ADP (R02017, EC 1.17.4.1). Catalysed by ribonucleoside-diphosphate reductase alpha chain: C7V42_20825; ribonucleoside-diphosphate reductase beta chain: C7V42_20820.
2. dADP <=> dATP. ATP + dADP <=> ADP + dATP (R01137, EC 2.7.4.6). Catalysed by nucleoside-diphosphate kinase: C7V42_11865.
3. New starting compound: GDP => dGDP. dGDP + Thioredoxin disulfide + H2O <=> GDP + Thioredoxin (R02019, EC 1.17.4.1). Catalysed by ribonucleoside-diphosphate reductase alpha chain: C7V42_20825; ribonucleoside-diphosphate reductase beta chain: C7V42_20820.
4. dGDP <=> dGTP. ATP + dGDP <=> ADP + dGTP (R01857, EC 2.7.4.6). Catalysed by nucleoside-diphosphate kinase: C7V42_11865.
5. New starting compound: CDP => dCDP. dCDP + Thioredoxin disulfide + H2O <=> Thioredoxin + CDP (R02024, EC 1.17.4.1). Catalysed by ribonucleoside-diphosphate reductase alpha chain: C7V42_20825; ribonucleoside-diphosphate reductase beta chain: C7V42_20820.
6. dCDP <=> dCTP. ATP + dCDP <=> ADP + dCTP (R02326, EC 2.7.4.6). Catalysed by nucleoside-diphosphate kinase: C7V42_11865.
7. New starting compound: UDP <=> dUDP. dUDP + Thioredoxin disulfide + H2O <=> Thioredoxin + UDP (R02018, EC 1.17.4.1). Catalysed by ribonucleoside-diphosphate reductase alpha chain: C7V42_20825; ribonucleoside-diphosphate reductase beta chain: C7V42_20820.
8. dUDP <=> dUTP. ATP + dUDP <=> ADP + dUTP (R02331, EC 2.7.4.6). Catalysed by nucleoside-diphosphate kinase: C7V42_11865.

## Reaction sequence 2
1. UDP <=> dUDP. Reaction R02018 (C7V42_20825, C7V42_20820), as in step 7 of reaction sequence 1.
2. dUDP <=> dUTP. Reaction R02331 (C7V42_11865), as in step 8 of reaction sequence 1.
3. dUTP => dUMP. dUTP + H2O <=> dUMP + Diphosphate (R02100, EC 3.6.1.23). Catalysed by dUTP diphosphatase: C7V42_20125.
4. dUMP => dTMP. dUMP + 5,10-Methylenetetrahydrofolate <=> Dihydrofolate + dTMP (R02101, EC 2.1.1.45). Catalysed by thymidylate synthase: C7V42_04665.
5. dTMP => dTDP. ATP + dTMP <=> ADP + dTDP (R02094, EC 2.7.4.9). Catalysed by dTMP kinase: C7V42_20495.
6. dTDP <=> dTTP. ATP + dTDP <=> ADP + dTTP (R02093, EC 2.7.4.6). Catalysed by nucleoside-diphosphate kinase: C7V42_11865.

## Reaction sequence 3
1. IMP => Xanthosine 5'-phosphate. IMP + NAD+ + H2O <=> Xanthosine 5'-phosphate + NADH + H+ (R01130, EC 1.1.1.205). Catalysed by IMP dehydrogenase: C7V42_10730.
2. Xanthosine 5'-phosphate => GMP. ATP + Xanthosine 5'-phosphate + Ammonia <=> AMP + Diphosphate + GMP (R01230, EC 6.3.5.2). Catalysed by GMP synthase (glutamine-hydrolysing): C7V42_10735, C7V42_21515. Alternatively: ATP + Xanthosine 5'-phosphate + L-Glutamine + H2O <=> AMP + Diphosphate + GMP + L-Glutamate (R01231, EC 6.3.5.2). Catalysed by GMP synthase (glutamine-hydrolysing): C7V42_10735, C7V42_21515.
3. GMP <=> GDP. ATP + GMP <=> ADP + GDP (R00332, EC 2.7.4.8). Catalysed by guanylate kinase: C7V42_17490.
4. GDP <=> GTP. ATP + GDP <=> ADP + GTP (R00330, EC 2.7.4.6). Catalysed by nucleoside-diphosphate kinase: C7V42_11865.

## Reaction sequence 4
1. UMP <=> UDP. ATP + UMP <=> ADP + UDP (R00158, EC 2.7.4.22). Catalysed by uridylate kinase: C7V42_07710.
2. UDP <=> UTP. ATP + UDP <=> ADP + UTP (R00156, EC 2.7.4.6). Catalysed by nucleoside-diphosphate kinase: C7V42_11865.
3. UTP => CTP. ATP + UTP + Ammonia <=> ADP + Orthophosphate + CTP (R00571, EC 6.3.4.2). Catalysed by CTP synthase: pyrG (C7V42_13410). Alternatively: ATP + UTP + L-Glutamine + H2O <=> ADP + Orthophosphate + CTP + L-Glutamate (R00573, EC 6.3.4.2). Catalysed by CTP synthase: pyrG.
4. CTP <=> CDP. ATP + CDP <=> ADP + CTP (R00570, EC 2.7.4.6). Catalysed by nucleoside-diphosphate kinase: C7V42_11865.

## Reaction sequence 5 (genes listed for only part of it)
1. AMP => IMP. Reaction R00181. No gene is listed for this step.
2. IMP => Inosine. IMP + H2O <=> Inosine + Orthophosphate (R01126, EC 3.1.3.5). Catalysed by 5'-nucleotidase: C7V42_08635; 5'/3'-nucleotidase: C7V42_13360.
3. From the substrate of step 1: AMP => Adenosine. AMP + H2O <=> Adenosine + Orthophosphate (R00183, EC 3.1.3.5). Catalysed by 5'-nucleotidase: C7V42_08635; 5'/3'-nucleotidase: C7V42_13360.
4. Adenosine => Inosine. Adenosine + H2O <=> Inosine + Ammonia (R01560, EC 3.5.4.4). Catalysed by adenosine deaminase: C7V42_01445; purine-nucleoside/S-methyl-5'-thioadenosine phosphorylase / adenosine deaminase: pgeF (C7V42_16520).
5. Inosine <=> Hypoxanthine. Inosine + Orthophosphate <=> Hypoxanthine + alpha-D-Ribose 1-phosphate (R01863, EC 2.4.2.1). Catalysed by purine-nucleoside/S-methyl-5'-thioadenosine phosphorylase / adenosine deaminase: pgeF.
6. Hypoxanthine => Xanthine. Hypoxanthine + NAD+ + H2O <=> Xanthine + NADH + H+ (R01768, EC 1.17.1.4). Catalysed by xanthine dehydrogenase YagR molybdenum-binding subunit: C7V42_06330, C7V42_14800; xanthine dehydrogenase YagS FAD-binding subunit: C7V42_06335; xanthine dehydrogenase YagT iron-sulfur-binding subunit: C7V42_06340, C7V42_14810.
7. Xanthine => Urate. Xanthine + NAD+ + H2O <=> Urate + NADH + H+ (R02103, EC 1.17.1.4). Catalysed by xanthine dehydrogenase YagR molybdenum-binding subunit: C7V42_06330, C7V42_14800; xanthine dehydrogenase YagS FAD-binding subunit: C7V42_06335; xanthine dehydrogenase YagT iron-sulfur-binding subunit: C7V42_06340, C7V42_14810.

## Reaction sequence 6
1. IMP => N6-(1,2-Dicarboxyethyl)-AMP. GTP + IMP + L-Aspartate <=> GDP + Orthophosphate + N6-(1,2-Dicarboxyethyl)-AMP (R01135, EC 6.3.4.4). Catalysed by adenylosuccinate synthase: C7V42_06100.
2. N6-(1,2-Dicarboxyethyl)-AMP => AMP. N6-(1,2-Dicarboxyethyl)-AMP <=> Fumarate + AMP (R01083, EC 4.3.2.2). Catalysed by adenylosuccinate lyase: C7V42_08335.
3. AMP <=> ADP. ATP + AMP <=> 2 ADP (R00127, EC 2.7.4.3). Catalysed by adenylate kinase: C7V42_17710.
4. ADP <=> ATP. ATP + NDP <=> ADP + Nucleoside triphosphate (R00331, EC 2.7.4.6). Catalysed by nucleoside-diphosphate kinase: C7V42_11865.

## Reaction sequence 7 (genes listed for only part of it)
1. GMP => Guanosine. GMP + H2O <=> Guanosine + Orthophosphate (R01227, EC 3.1.3.5). Catalysed by 5'-nucleotidase: C7V42_08635; 5'/3'-nucleotidase: C7V42_13360.
2. Guanosine <=> Guanine. Guanosine + Orthophosphate <=> Guanine + alpha-D-Ribose 1-phosphate (R02147, EC 2.4.2.1). Catalysed by purine-nucleoside/S-methyl-5'-thioadenosine phosphorylase / adenosine deaminase: pgeF.
3. Guanine => Xanthine. Reaction R01676. No gene is listed for this step.
4. Xanthine => Urate. Reaction R02103 (C7V42_06330, C7V42_14800, C7V42_06335, C7V42_06340, C7V42_14810), as in step 7 of reaction sequence 5.

## Further reactions
  AMP => Adenine. AMP + H2O <=> Adenine + D-Ribose 5-phosphate (R00182, EC 3.2.2.4). Catalysed by pyrimidine/purine-5'-nucleotide nucleosidase: C7V42_13590.
  Adenine <=> AMP. AMP + Diphosphate <=> Adenine + 5-Phospho-alpha-D-ribose 1-diphosphate (R00190, EC 2.4.2.7). Catalysed by adenine phosphoribosyltransferase: C7V42_10215.
  Hypoxanthine => IMP. IMP + Diphosphate <=> Hypoxanthine + 5-Phospho-alpha-D-ribose 1-diphosphate (R01132, EC 2.4.2.8). Catalysed by hypoxanthine phosphoribosyltransferase: C7V42_07225.
  dGMP => Deoxyguanosine. dGMP + H2O <=> Deoxyguanosine + Orthophosphate (R01968, EC 3.1.3.5). Catalysed by 5'-nucleotidase: C7V42_08635; 5'/3'-nucleotidase: C7V42_13360.
  Guanine => GMP. GMP + Diphosphate <=> Guanine + 5-Phospho-alpha-D-ribose 1-diphosphate (R01229, EC 2.4.2.8). Catalysed by hypoxanthine phosphoribosyltransferase: C7V42_07225.
  dGMP <=> dGDP. ATP + dGMP <=> ADP + dGDP (R02090, EC 2.7.4.8). Catalysed by guanylate kinase: C7V42_17490.
  CMP => Cytosine. CMP + H2O <=> Cytosine + D-Ribose 5-phosphate (R00510, EC 3.2.2.10). Catalysed by pyrimidine/purine-5'-nucleotide nucleosidase: C7V42_13590.
  Cytosine => Uracil. Cytosine + H2O <=> Uracil + Ammonia (R00974, EC 3.5.4.1). Catalysed by cytosine/creatinine deaminase: C7V42_03430.
  Uracil => UMP. UMP + Diphosphate <=> Uracil + 5-Phospho-alpha-D-ribose 1-diphosphate (R00966, EC 2.4.2.9). Catalysed by uracil phosphoribosyltransferase: C7V42_09620.
  UMP => Uridine. UMP + H2O <=> Uridine + Orthophosphate (R00963, EC 3.1.3.5). Catalysed by 5'-nucleotidase: C7V42_08635; 5'/3'-nucleotidase: C7V42_13360.
  UMP => Uracil. UMP + H2O <=> Uracil + D-Ribose 5-phosphate (R12955, EC 3.2.2.10). Catalysed by pyrimidine/purine-5'-nucleotide nucleosidase: C7V42_13590.
  CMP => Cytidine. CMP + H2O <=> Cytidine + Orthophosphate (R00511, EC 3.1.3.5). Catalysed by 5'-nucleotidase: C7V42_08635; 5'/3'-nucleotidase: C7V42_13360.
  CMP <=> CDP. ATP + CMP <=> ADP + CDP (R00512, EC 2.7.4.25). Catalysed by CMP/dCMP kinase: C7V42_10675.
  dUMP => dUDP. ATP + dUMP <=> ADP + dUDP (R02098, EC 2.7.4.9). Catalysed by dTMP kinase: C7V42_20495.
  dUMP => Deoxyuridine. dUMP + H2O <=> Deoxyuridine + Orthophosphate (R02102, EC 3.1.3.5). Catalysed by 5'-nucleotidase: C7V42_08635; 5'/3'-nucleotidase: C7V42_13360.
  Deoxyuridine => dUMP. ATP + Deoxyuridine <=> ADP + dUMP (R02099, EC 2.7.1.21). Catalysed by thymidine kinase: C7V42_21830.
  dCMP => Deoxycytidine. dCMP + H2O <=> Deoxycytidine + Orthophosphate (R01664, EC 3.1.3.5). Catalysed by 5'-nucleotidase: C7V42_08635; 5'/3'-nucleotidase: C7V42_13360.
  dCMP <=> dCDP. ATP + dCMP <=> ADP + dCDP (R01665, EC 2.7.4.25). Catalysed by CMP/dCMP kinase: C7V42_10675.
  dCTP => dUTP. dCTP + H2O <=> dUTP + Ammonia (R02325, EC 3.5.4.13). Catalysed by dCTP deaminase: C7V42_13995.
  dTMP => Thymidine. dTMP + H2O <=> Thymidine + Orthophosphate (R01569, EC 3.1.3.5). Catalysed by 5'-nucleotidase: C7V42_08635; 5'/3'-nucleotidase: C7V42_13360.
  Thymidine => dTMP. ATP + Thymidine <=> ADP + dTMP (R01567, EC 2.7.1.21). Catalysed by thymidine kinase: C7V42_21830.
  dTMP => Thymine. dTMP + H2O <=> Thymine + 2-Deoxy-D-ribose 1-phosphate (R12956, EC 3.2.2.10). Catalysed by pyrimidine/purine-5'-nucleotide nucleosidase: C7V42_13590.
  dTTP => dTMP. dTTP + H2O <=> dTMP + Diphosphate (R11323, EC 3.6.1.9, 3.6.1.-). Catalysed by nucleoside triphosphate diphosphatase: C7V42_15620; nucleoside triphosphate pyrophosphatase: C7V42_14155.
  Adenosine <=> AMP. ATP + Adenosine <=> ADP + AMP (R00185, EC 2.7.1.20). Catalysed by adenosine kinase: C7V42_03545.
  Adenosine <=> Adenine. Adenosine + Orthophosphate <=> Adenine + alpha-D-Ribose 1-phosphate (R01561, EC 2.4.2.1). Catalysed by purine-nucleoside/S-methyl-5'-thioadenosine phosphorylase / adenosine deaminase: pgeF.
  Xanthine => Xanthosine 5'-phosphate. Xanthosine 5'-phosphate + Diphosphate <=> Xanthine + 5-Phospho-alpha-D-ribose 1-diphosphate (R02142, EC 2.4.2.8). Catalysed by hypoxanthine phosphoribosyltransferase: C7V42_07225.
  Xanthosine 5'-phosphate => Xanthosine. Xanthosine 5'-phosphate + H2O <=> Xanthosine + Orthophosphate (R02719, EC 3.1.3.5). Catalysed by 5'-nucleotidase: C7V42_08635; 5'/3'-nucleotidase: C7V42_13360.
  ATP => AMP. ATP + H2O <=> AMP + Diphosphate (R00087, EC 3.6.1.9). Catalysed by nucleoside triphosphate diphosphatase: C7V42_15620.
  GTP => GMP. GTP + H2O <=> GMP + Diphosphate (R00426, EC 3.6.1.9). Catalysed by nucleoside triphosphate diphosphatase: C7V42_15620.
  UTP => UMP. UTP + H2O <=> UMP + Diphosphate (R00662, EC 3.6.1.9, 3.6.1.-). Catalysed by nucleoside triphosphate diphosphatase: C7V42_15620; nucleoside triphosphate pyrophosphatase: C7V42_14155; UTP pyrophosphatase: C7V42_07330.
  CTP => CMP. CTP + H2O <=> CMP + Diphosphate (R00515, EC 3.6.1.9, 3.6.1.-). Catalysed by nucleoside triphosphate diphosphatase: C7V42_15620; nucleoside triphosphate pyrophosphatase: C7V42_14155.
  XTP => Xanthosine 5'-phosphate. XTP + H2O <=> Xanthosine 5'-phosphate + Diphosphate (R02720, EC 3.6.1.66). Catalysed by XTP/dITP diphosphohydrolase: rdgB (C7V42_17510).
  dIDP <=> dITP. ATP + dIDP <=> ADP + dITP (R03530, EC 2.7.4.6). Catalysed by nucleoside-diphosphate kinase: C7V42_11865.
  dITP => 2'-Deoxyinosine 5'-phosphate. dITP + H2O <=> 2'-Deoxyinosine 5'-phosphate + Diphosphate (R03531, EC 3.6.1.66). Catalysed by XTP/dITP diphosphohydrolase: rdgB.
  2'-Deoxyinosine 5'-phosphate => Deoxyinosine. 2'-Deoxyinosine 5'-phosphate + H2O <=> Deoxyinosine + Orthophosphate (R12958, EC 3.1.3.5). Catalysed by 5'-nucleotidase: C7V42_08635; 5'/3'-nucleotidase: C7V42_13360.
  IDP <=> ITP. ATP + IDP <=> ADP + ITP (R00722, EC 2.7.4.6). Catalysed by nucleoside-diphosphate kinase: C7V42_11865.
  dAMP <=> dADP. ATP + dAMP <=> ADP + dADP (R01547, EC 2.7.4.3). Catalysed by adenylate kinase: C7V42_17710.
  dAMP => Deoxyadenosine. dAMP + H2O <=> Deoxyadenosine + Orthophosphate (R02088, EC 3.1.3.5). Catalysed by 5'-nucleotidase: C7V42_08635; 5'/3'-nucleotidase: C7V42_13360.
  Deoxyadenosine => Deoxyinosine. Deoxyadenosine + H2O <=> Deoxyinosine + Ammonia (R02556, EC 3.5.4.4). Catalysed by adenosine deaminase: C7V42_01445.

This pathway is Nucleotide metabolism - Xanthomonas vasicola pv. vasculorum.
KEGG pathway xva01232
Class: Pathway map

## Modules complete in this genome
  Adenine ribonucleotide biosynthesis, IMP => ADP,ATP (M00049)
  Guanine ribonucleotide biosynthesis, IMP => GDP,GTP (M00050)
  Pyrimidine ribonucleotide biosynthesis, UMP => UDP/UTP,CDP/CTP (M00052)
  Deoxyribonucleotide biosynthesis, ADP/GDP/CDP/UDP => dATP/dGTP/dCTP/dUTP (M00053)
  Pyrimidine deoxyribonucleotide biosynthesis, UDP => dTTP (M00938)
  Adenine ribonucleotide degradation, AMP => Urate (M00958)
